A KEGG organism pathway
Organism: Aurantiacibacter atlanticus (Prokaryotes > Bacteria > Alphaproteobacteria > Aurantiacibacter)
The steps and any description are KEGG's general ones. This genome's genes are matched to them by orthology.

[Reaction sequence 1]
1. Nitrate => Nitrite. Nitrite + Acceptor + H2O <=> Nitrate + Reduced acceptor (R00798, EC 1.7.99.-). Catalysed by assimilatory nitrate reductase catalytic subunit: CP97_13960.
2. Nitrite => Ammonia. Ammonia + 3 NAD+ + 2 H2O <=> Nitrite + 3 NADH + 3 H+ (R00787, EC 1.7.1.4). Catalysed by nitrite reductase [NAD(P)H] small subunit: CP97_13965; nitrite reductase [NAD(P)H] large subunit: CP97_13970. Alternatively: Ammonia + 3 NADP+ + 2 H2O <=> Nitrite + 3 NADPH + 3 H+ (R00789, EC 1.7.1.4). Catalysed by nitrite reductase [NAD(P)H] small subunit: CP97_13965; nitrite reductase [NAD(P)H] large subunit: CP97_13970.

This pathway is Nitrogen cycle - Aurantiacibacter atlanticus.
KEGG pathway ery01310
Class: Pathway map

[Modules complete in this genome]
Assimilatory nitrate reduction, nitrate => ammonia (M00531)
